phosphate acquisition in an organism or community that the file does not name
Subsystem of Andres (Talon-Jost/SynCom), a genome-scale metabolic model of an organism or community that the file does not name. It holds 5 reactions and 4 genes.

1. NADP+ 2'-phosphohydrolase, EC 3.1.3.2
   H2O + NADP → Phosphate + NAD  (cytosol)
   Genes: gnl_DSMZ_unitig_0_quiver_consensus_1357004_1357747 or gnl_DSMZ_unitig_0_quiver_consensus_5978647_5980140
   KEGG R00118; MetaNetX MNXR101798

2. Riboflavin-5-phosphate phosphohydrolase (acid optimum), EC 3.1.3.2
   H2O + FMN → Phosphate + Riboflavin  (cytosol)
   Genes: gnl_DSMZ_unitig_0_quiver_consensus_1357004_1357747 or gnl_DSMZ_unitig_0_quiver_consensus_5978647_5980140
   KEGG R00548; MetaNetX MNXR95393

3. Glycerone phosphate phosphohydrolase (alkaline optimum), EC 3.1.3.2
   H2O + Glycerone-phosphate → Phosphate + Glycerone  (cytosol)
   Genes: gnl_DSMZ_unitig_0_quiver_consensus_1357004_1357747 or gnl_DSMZ_unitig_0_quiver_consensus_3845212_3844103 or gnl_DSMZ_unitig_0_quiver_consensus_3846544_3845435 or gnl_DSMZ_unitig_0_quiver_consensus_5978647_5980140
   KEGG R01010; MetaNetX MNXR95764

4. thiamin monophosphate phosphohydrolase, EC 3.1.3.2
   H2O + Thiamine phosphate → Phosphate + Thiamin  (cytosol)
   Genes: gnl_DSMZ_unitig_0_quiver_consensus_1357004_1357747 or gnl_DSMZ_unitig_0_quiver_consensus_3845212_3844103 or gnl_DSMZ_unitig_0_quiver_consensus_3846544_3845435 or gnl_DSMZ_unitig_0_quiver_consensus_5978647_5980140
   KEGG R02135; MetaNetX MNXR104823

5. 4-Nitrophenyl phosphate phosphohydrolase, EC 3.1.3.2
   H2O + 4-Nitrophenyl phosphate → Phosphate + PNP  (cytosol)
   Genes: gnl_DSMZ_unitig_0_quiver_consensus_1357004_1357747 or gnl_DSMZ_unitig_0_quiver_consensus_3845212_3844103 or gnl_DSMZ_unitig_0_quiver_consensus_3846544_3845435 or gnl_DSMZ_unitig_0_quiver_consensus_5978647_5980140
   KEGG R03024; MetaNetX MNXR107896